One subsystem of Path2Models BMID000000140775, a genome-scale metabolic model of Clostridium difficile (strain CD196): 9 reactions and 3 genes.
The model assigns no subsystems; reactions are grouped by the KEGG pathway of their KEGG reaction, so a group may be only a fragment of its pathway. Arrows are two-way because the pipeline did not curate directions.

1. ATP:pyridoxal 5'-phosphotransferase, EC 2.7.1.35
   H(+) + pyridoxamine 5'-phosphate(1-) + ADP <-> ATP + pyridoxaminium(1+)  (intracellular)
   Genes: CD196_1217 or MetaCyc_GJED_1303_MONOMER

2. pyridoxamine-5'-phosphate phosphohydrolase, EC 3.1.3.74
   H2O + pyridoxamine 5'-phosphate(1-) <-> pyridoxaminium(1+) + phosphate  (intracellular)
   Genes: CD196_1217

3. ATP:pyridoxine 5'-phosphotransferase, EC 2.7.1.-, 2.7.1.35
   H(+) + pyridoxine 5'-phosphate(2-) + ADP <-> ATP + pyridoxine  (intracellular)
   Genes: CD196_1217 or MetaCyc_GJED_1303_MONOMER

4. pyridoxine-5'-phosphate phosphohydrolase, EC 3.1.3.74
   H2O + pyridoxine 5'-phosphate(2-) <-> pyridoxine + phosphate  (intracellular)
   Genes: CD196_1217

5. O-Phospho-4-hydroxy-L-threonine phospho-lyase (adding water), EC 4.2.3.1
   H2O + 4-(phosphonooxy)-L-threonine <-> 4-hydroxy-L-threonine + phosphate  (intracellular)
   Genes: CD196_1982

6. Pyridoxine 5-phosphate:oxygen oxidoreductase, EC 1.4.3.5
   dioxygen + pyridoxine 5'-phosphate(2-) <-> pyridoxal 5'-phosphate + hydrogen peroxide  (intracellular)

7. ATP:pyridoxal 5'-phosphotransferase, EC 2.7.1.35
   H(+) + pyridoxal 5'-phosphate + ADP <-> ATP + pyridoxal  (intracellular)
   Genes: CD196_1217 or MetaCyc_GJED_1303_MONOMER

8. pyridoxal-5'-phosphate phosphohydrolase, EC 3.1.3.74
   pyridoxal + phosphate <-> pyridoxal 5'-phosphate + H2O  (intracellular)
   Genes: CD196_1217

9. Pyridoxamine-5'-phosphate:oxygen oxidoreductase (deaminating), EC 1.4.3.5
   H2O + pyridoxamine 5'-phosphate(1-) + dioxygen <-> NH4(+) + pyridoxal 5'-phosphate + hydrogen peroxide  (intracellular)

Subsystem: Vitamin B6 metabolism